# Carbon metabolism - Mycolicibacterium litorale
KEGG pathway mll01200
Organism: Mycolicibacterium litorale (Prokaryotes > Bacteria > Actinomycetota > Mycolicibacterium)
The steps and any description are KEGG's general ones. This genome's genes are matched to them by orthology.
Only part of this genome's gene assignments is listed here.
Class: Pathway map

Carbon metabolism is the most basic aspect of life. This map presents an overall view of central carbon metabolism, where the number of carbons is shown for each compound denoted by a circle, excluding a cofactor (CoA, CoM, THF, or THMPT) that is replaced by an asterisk. The map contains carbon utilization pathways of glycolysis (map00010), pentose phosphate pathway (map00030), and citrate cycle (map00020), and six known carbon fixation pathways (map00710 and map00720) as well as some pathways of methane metabolism (map00680). The six carbon fixation pathways are: (1) reductive pentose phosphate cycle (Calvin cycle) in plants and cyanobacteria that perform oxygenic photosynthesis, (2) reductive citrate cycle in photosynthetic green sulfur bacteria and some chemolithoautotrophs, (3) 3-hydroxypropionate bi-cycle in photosynthetic green nonsulfur bacteria, two variants of 4-hydroxybutyrate pathways in Crenarchaeota called (4) hydroxypropionate-hydroxybutyrate cycle and (5) dicarboxylate-hydroxybutyrate cycle, and (6) reductive acetyl-CoA pathway in methanogenic bacteria.

## Glycine cleavage system (module M00621, complete in this genome)
(1) Glycine + Lipoylprotein <=> [Protein]-S8-aminomethyldihydrolipoyllysine + CO2 (R03425, EC 1.4.4.2). Catalysed by glycine cleavage system P protein (glycine dehydrogenase): B1R94_13870.
(2) [Protein]-S8-aminomethyldihydrolipoyllysine + Tetrahydrofolate <=> Dihydrolipoylprotein + 5,10-Methylenetetrahydrofolate + Ammonia (R04125, EC 2.1.2.10). Catalysed by glycine cleavage system T protein (aminomethyltransferase): B1R94_10960.
(3) Dihydrolipoylprotein => Lipoylprotein. Dihydrolipoylprotein + NAD+ <=> Lipoylprotein + NADH + H+ (R03815, EC 1.8.1.4). Catalysed by dihydrolipoyl dehydrogenase: B1R94_03765, B1R94_28905.
(4) From the substrate of step 2: Glycine + Tetrahydrofolate => Ammonia + 5,10-Methylenetetrahydrofolate. Glycine + Tetrahydrofolate + NAD+ <=> 5,10-Methylenetetrahydrofolate + Ammonia + CO2 + NADH + H+ (R01221, EC 1.4.1.27). Catalysed by glycine cleavage system P protein (glycine dehydrogenase): B1R94_13870; dihydrolipoyl dehydrogenase: B1R94_03765, B1R94_28905; glycine cleavage system T protein (aminomethyltransferase): B1R94_10960; glycine cleavage system H protein: B1R94_13895.

## Propanoyl-CoA metabolism, propanoyl-CoA => succinyl-CoA (module M00741, complete in this genome)
(1) Propanoyl-CoA => (S)-Methylmalonyl-CoA. ATP + Propanoyl-CoA + HCO3- <=> ADP + Orthophosphate + (S)-Methylmalonyl-CoA (R01859, EC 6.4.1.3). Catalysed by acetyl-CoA/propionyl-CoA/long-chain acyl-CoA carboxylase, biotin carboxylase, biotin carboxyl carrier protein: B1R94_21415; acetyl-CoA/propionyl-CoA carboxylase carboxyl transferase subunit: B1R94_10580; propionyl-CoA/long-chain acyl-CoA carboxylase carboxyl transferase subunit: B1R94_21390; acyl-CoA carboxylase epsilon subunit: B1R94_21395.
(2) (S)-Methylmalonyl-CoA => (R)-Methylmalonyl-CoA. (R)-Methylmalonyl-CoA <=> (S)-Methylmalonyl-CoA (R02765, EC 5.1.99.1). Catalysed by methylmalonyl-CoA/ethylmalonyl-CoA epimerase: B1R94_08060.
(3) (R)-Methylmalonyl-CoA <=> Succinyl-CoA (R00833, EC 5.4.99.2). Catalysed by methylmalonyl-CoA mutase: B1R94_15690, B1R94_15695.

## Phosphate acetyltransferase-acetate kinase pathway, acetyl-CoA => acetate (module M00579, complete in this genome)
(1) Acetyl-CoA <=> Acetyl phosphate. Acetyl-CoA + Orthophosphate <=> CoA + Acetyl phosphate (R00230, EC 2.3.1.8). Catalysed by phosphate acetyltransferase: B1R94_11990; phosphate acetyltransferase: B1R94_03385.
(2) Acetyl phosphate <=> Acetate. ATP + Acetate <=> ADP + Acetyl phosphate (R00315, EC 2.7.2.1). Catalysed by acetate kinase: B1R94_03390.

## Glyoxylate cycle (module M00012, partly present)
(1) Acetyl-CoA + Oxaloacetate <=> Citrate. Citrate + CoA <=> Acetyl-CoA + H2O + Oxaloacetate (R00351, EC 2.3.3.1). Catalysed by citrate synthase: B1R94_23875, B1R94_23900.
(2) Citrate => cis-Aconitate. Reaction R01325.
(3) cis-Aconitate => Isocitrate. Reaction R01900.
(4) Isocitrate => Glyoxylate. Isocitrate <=> Succinate + Glyoxylate (R00479, EC 4.1.3.1). Catalysed by isocitrate/methylisocitrate lyase: B1R94_03795, B1R94_14180.
(5) Acetyl-CoA + Glyoxylate <=> (S)-Malate. (S)-Malate + CoA <=> Acetyl-CoA + H2O + Glyoxylate (R00472, EC 2.3.3.9). Catalysed by malate synthase: B1R94_13855.
(6) (S)-Malate <=> Oxaloacetate. Reaction R00342.

## Further reactions
- Acetyl-CoA => Malonyl-CoA. ATP + Acetyl-CoA + HCO3- <=> ADP + Orthophosphate + Malonyl-CoA (R00742, EC 6.4.1.2). Catalysed by acetyl-CoA carboxylase biotin carboxyl carrier protein: B1R94_21105; acetyl-CoA/propionyl-CoA/long-chain acyl-CoA carboxylase, biotin carboxylase, biotin carboxyl carrier protein: B1R94_21415; acetyl-CoA/propionyl-CoA carboxylase carboxyl transferase subunit: B1R94_10580.
- 3-Hydroxypropionyl-CoA => Propenoyl-CoA. 3-Hydroxypropionyl-CoA <=> Propenoyl-CoA + H2O (R03045, EC 4.2.1.17). Catalysed by 3-hydroxyacyl-CoA dehydrogenase / enoyl-CoA hydratase / 3-hydroxybutyryl-CoA epimerase: B1R94_24065.
- Succinate <=> Fumarate. Quinone + Succinate <=> Hydroquinone + Fumarate (R02164, EC 1.3.5.1). Catalysed by succinate dehydrogenase flavoprotein subunit: B1R94_01660, B1R94_21750; succinate dehydrogenase iron-sulfur subunit: B1R94_21755; succinate dehydrogenase cytochrome b subunit: B1R94_21740; succinate dehydrogenase membrane anchor subunit: B1R94_21745.
- Fumarate <=> (S)-Malate. (S)-Malate <=> Fumarate + H2O (R01082, EC 4.2.1.2). Catalysed by fumarate hydratase, class II: aspA (B1R94_06345), B1R94_28320.
- Crotonoyl-CoA <=> (S)-3-Hydroxybutanoyl-CoA. (S)-3-Hydroxybutanoyl-CoA <=> Crotonoyl-CoA + H2O (R03026, EC 4.2.1.150, 4.2.1.17). Catalysed by short-chain-enoyl-CoA hydratase: B1R94_08875; 3-hydroxyacyl-CoA dehydrogenase / enoyl-CoA hydratase / 3-hydroxybutyryl-CoA epimerase: B1R94_24065.
- (S)-3-Hydroxybutanoyl-CoA <=> Acetoacetyl-CoA. (S)-3-Hydroxybutanoyl-CoA + NAD+ <=> Acetoacetyl-CoA + NADH + H+ (R01975, EC 1.1.1.35). Catalysed by 3-hydroxyacyl-CoA dehydrogenase / enoyl-CoA hydratase / 3-hydroxybutyryl-CoA epimerase: B1R94_24065.
- Acetoacetyl-CoA <=> Acetyl-CoA. 2 Acetyl-CoA <=> CoA + Acetoacetyl-CoA (R00238, EC 2.3.1.9). Catalysed by acetyl-CoA C-acetyltransferase: B1R94_06210, B1R94_08065, B1R94_23210, B1R94_23605, B1R94_24070, B1R94_24175, B1R94_24830, B1R94_25190, B1R94_25325.
- Acetyl-CoA <=> Pyruvate. 2 Reduced ferredoxin + Acetyl-CoA + CO2 + 2 H+ <=> 2 Oxidized ferredoxin + Pyruvate + CoA (R01196, EC 1.2.7.11). Catalysed by 2-oxoglutarate/2-oxoacid ferredoxin oxidoreductase subunit alpha: B1R94_09505; 2-oxoglutarate/2-oxoacid ferredoxin oxidoreductase subunit beta: B1R94_09510.
- Pyruvate => Phosphoenolpyruvate. ATP + Pyruvate + H2O <=> AMP + Phosphoenolpyruvate + Orthophosphate (R00199, EC 2.7.9.2). Catalysed by pyruvate, water dikinase: B1R94_08420, B1R94_25060, B1R94_25065.
- Phosphoenolpyruvate => Oxaloacetate. Orthophosphate + Oxaloacetate <=> H2O + Phosphoenolpyruvate + CO2 (R00345, EC 4.1.1.31). Catalysed by phosphoenolpyruvate carboxylase: B1R94_15930.
- (2S)-Ethylmalonyl-CoA <=> (2R)-Ethylmalonyl-CoA (R09979, EC 5.1.99.1). Catalysed by methylmalonyl-CoA/ethylmalonyl-CoA epimerase: B1R94_08060.
- CO2 + D-Ribulose 1,5-bisphosphate => 3-Phospho-D-glycerate. D-Ribulose 1,5-bisphosphate + CO2 + H2O <=> 2 3-Phospho-D-glycerate (R00024, EC 4.1.1.39). Catalysed by ribulose-bisphosphate carboxylase large chain: rbcL (B1R94_18940); ribulose-bisphosphate carboxylase small chain: B1R94_18935.
- D-Glyceraldehyde 3-phosphate + Glycerone phosphate <=> D-Fructose 1,6-bisphosphate. D-Fructose 1,6-bisphosphate <=> Glycerone phosphate + D-Glyceraldehyde 3-phosphate (R01068, EC 4.1.2.13). Catalysed by fructose-bisphosphate aldolase, class I: B1R94_22030.
- D-Fructose 6-phosphate + D-Glyceraldehyde 3-phosphate <=> D-Erythrose 4-phosphate + D-Xylulose 5-phosphate (R01067, EC 2.2.1.1). Catalysed by transketolase: B1R94_12700.
- D-Erythrose 4-phosphate + Glycerone phosphate => Sedoheptulose 1,7-bisphosphate. Sedoheptulose 1,7-bisphosphate <=> Glycerone phosphate + D-Erythrose 4-phosphate (R01829, EC 4.1.2.13). Catalysed by fructose-bisphosphate aldolase, class I: B1R94_22030.
- Sedoheptulose 7-phosphate + D-Glyceraldehyde 3-phosphate <=> D-Ribose 5-phosphate + D-Xylulose 5-phosphate (R01641, EC 2.2.1.1). Catalysed by transketolase: B1R94_12700.
- Succinyl-CoA <=> 2-Oxoglutarate. 2 Reduced ferredoxin + Succinyl-CoA + CO2 + 2 H+ <=> 2 Oxidized ferredoxin + 2-Oxoglutarate + CoA (R01197, EC 1.2.7.11, 1.2.7.3). Catalysed by 2-oxoglutarate/2-oxoacid ferredoxin oxidoreductase subunit alpha: B1R94_09505; 2-oxoglutarate/2-oxoacid ferredoxin oxidoreductase subunit beta: B1R94_09510.
- 3-Phospho-D-glycerate <=> 2-Phospho-D-glycerate. 2-Phospho-D-glycerate <=> 3-Phospho-D-glycerate (R01518, EC 5.4.2.11). Catalysed by 2,3-bisphosphoglycerate-dependent phosphoglycerate mutase: B1R94_03910.
- Phosphoenolpyruvate => Pyruvate. ATP + Pyruvate <=> ADP + Phosphoenolpyruvate (R00200, EC 2.7.1.40). Catalysed by pyruvate kinase: B1R94_11300, B1R94_15285.
- D-Ribulose 1,5-bisphosphate => 2-Phosphoglycolate + 3-Phospho-D-glycerate. D-Ribulose 1,5-bisphosphate + Oxygen <=> 3-Phospho-D-glycerate + 2-Phosphoglycolate (R03140, EC 4.1.1.39). Catalysed by ribulose-bisphosphate carboxylase large chain: rbcL; ribulose-bisphosphate carboxylase small chain: B1R94_18935.
- Hydrogen peroxide => Oxygen. 2 Hydrogen peroxide <=> Oxygen + 2 H2O (R00009, EC 1.11.1.6). Catalysed by catalase: B1R94_16595, B1R94_26555.
- Glycine => L-Serine. 5,10-Methylenetetrahydrofolate + Glycine + H2O <=> Tetrahydrofolate + L-Serine (R00945, EC 2.1.2.1). Catalysed by glycine hydroxymethyltransferase: B1R94_06315.
- (S)-Malate <=> Pyruvate. (S)-Malate + NAD+ <=> Pyruvate + CO2 + NADH + H+ (R00214, EC 1.1.1.38). Catalysed by malate dehydrogenase (oxaloacetate-decarboxylating): B1R94_07120.
- 5,10-Methylenetetrahydromethanopterin => 5-Methyl-5,6,7,8-tetrahydromethanopterin. 5,10-Methylenetetrahydromethanopterin + Reduced coenzyme F420 <=> 5-Methyl-5,6,7,8-tetrahydromethanopterin + Coenzyme F420 (R04464, EC 1.5.98.2). Catalysed by 5,10-methylenetetrahydromethanopterin reductase: B1R94_12750.
- Acetate => Acetyl-CoA. ATP + Acetate + CoA <=> AMP + Diphosphate + Acetyl-CoA (R00235, EC 6.2.1.1). Catalysed by acetyl-CoA synthetase: B1R94_02935, B1R94_26225.
- Propanoyl-CoA => Propenoyl-CoA. Propanoyl-CoA + Oxygen <=> Propenoyl-CoA + Hydrogen peroxide (R12356, EC 1.3.3.6). Catalysed by acyl-CoA oxidase: B1R94_10125.
- 3-Oxopropanoate => Acetyl-CoA. 3-Oxopropanoate + CoA + NAD+ <=> Acetyl-CoA + CO2 + NADH + H+ (R00705, EC 1.2.1.18, 1.2.1.27). Catalysed by malonate-semialdehyde dehydrogenase (acetylating) / methylmalonate-semialdehyde dehydrogenase: B1R94_05625, B1R94_13005.
- 3-Oxopropanoate => Acetyl-CoA. 3-Oxopropanoate + CoA + NADP+ <=> Acetyl-CoA + CO2 + NADPH + H+ (R00706, EC 1.2.1.18). Catalysed by malonate-semialdehyde dehydrogenase (acetylating) / methylmalonate-semialdehyde dehydrogenase: B1R94_05625, B1R94_13005.
- O-Acetyl-L-serine + Hydrogen sulfide => L-Cysteine. O-Acetyl-L-serine + Hydrogen sulfide <=> L-Cysteine + Acetate (R00897, EC 2.5.1.47). Catalysed by cysteine synthase: B1R94_27085.
- Pyruvate => Acetyl-CoA. Pyruvate + CoA + NAD+ <=> Acetyl-CoA + CO2 + NADH + H+ (R00209, EC 1.2.1.104). Catalysed by pyruvate dehydrogenase E1 component subunit alpha: B1R94_02930; pyruvate dehydrogenase E1 component subunit beta: B1R94_02925; pyruvate dehydrogenase E1 component: B1R94_08850, B1R94_10610; dihydrolipoyl dehydrogenase: B1R94_03765, B1R94_28905; pyruvate dehydrogenase E2 component (dihydrolipoyllysine-residue acetyltransferase): B1R94_02920, B1R94_10940.
- Butanoyl-CoA => Crotonoyl-CoA. Butanoyl-CoA + FAD <=> FADH2 + Crotonoyl-CoA (R01175, EC 1.3.3.6). Catalysed by acyl-CoA oxidase: B1R94_10125.
- (S)-3-Hydroxybutanoyl-CoA <=> Acetoacetyl-CoA. (S)-3-Hydroxybutanoyl-CoA + NADP+ <=> Acetoacetyl-CoA + NADPH + H+ (R01976, EC 1.1.1.157). Catalysed by 3-hydroxybutyryl-CoA dehydrogenase: B1R94_03800, B1R94_28285.
- 2-Oxoglutarate => Succinyl-CoA. 2-Oxoglutarate + CoA + NAD+ <=> Succinyl-CoA + CO2 + NADH + H+ (R08549, EC 1.2.1.105). Catalysed by dihydrolipoyl dehydrogenase: B1R94_03765, B1R94_28905; multifunctional 2-oxoglutarate metabolism enzyme: kgd (B1R94_07140).
- D-Gluconic acid => 6-Phospho-D-gluconate. ATP + D-Gluconic acid <=> ADP + 6-Phospho-D-gluconate (R01737, EC 2.7.1.12). Catalysed by gluconokinase: B1R94_12075.
- Formaldehyde => Formate. S-(Hydroxymethyl)glutathione + NAD+ <=> S-Formylglutathione + NADH + H+ (R06983, EC 1.1.1.284). Catalysed by S-(hydroxymethyl)glutathione dehydrogenase / alcohol dehydrogenase: B1R94_24615.
- Formamide => Formate + Ammonia. Formamide + H2O <=> Formate + Ammonia (R00524, EC 3.5.1.49). Catalysed by formamidase: B1R94_28225.

## Modules complete in this genome
- Cysteine biosynthesis, serine => cysteine (M00021)
- Glycolysis, core module involving three-carbon compounds (M00002)
- Glycolysis (Embden-Meyerhof pathway), glucose => pyruvate (M00001)
- Pentose phosphate pathway, non-oxidative phase, fructose-6P => ribose-5P (M00007)
- Propanoyl-CoA metabolism, propanoyl-CoA => succinyl-CoA (M00741)
- Glycine cleavage system (M00621)
- Phosphate acetyltransferase-acetate kinase pathway, acetyl-CoA => acetate (M00579)
- Pyruvate oxidation, pyruvate => acetyl-CoA (M00307)
